AGORA2 Veillonella atypica KON: Glycolysis/gluconeogenesis
Organism: Veillonella atypica KON
22 reactions and 32 genes.

1. Acetyl Coenzyme A Synthetase, EC 6.2.1.1
   Acetate + ATP + CoA -> Acetyl-CoA + AMP + Diphosphate  (cytosol)

2. alcohol dehydrogenase (ethanol), EC 1.1.1.1, 1.1.1.71
   Ethanol + NAD+ <-> Acetaldehyde + H+ + NADH  (cytosol)
   Genes: VAHSUH02_RS01185 or VAHSUH02_RS01185

3. Enolase, EC 4.2.1.11
   D-Glycerate 2-phosphate <-> H2O + Phosphoenolpyruvate  (cytosol)
   Genes: VAHSUH02_RS06375 or (WP_038148441.1 or VAHSUH02_RS00675)

4. Pyruvate Kinase, EC 2.7.1.40
   ADP + H+ + Phosphoenolpyruvate -> ATP + Pyruvate  (cytosol)
   Genes: VAHSUH02_RS03850 or WP_038148460.1

5. L-Lactate Dehydrogenase, EC 1.1.1.27
   L-lactate + NAD+ <-> H+ + NADH + Pyruvate  (cytosol)
   Genes: (WP_038148760.1 or VAHSUH02_RS09480) or (WP_038148760.1 or VAHSUH02_RS09480)

6. phosphoenolpyruvate synthase, EC 2.7.9.2
   ATP + H2O + Pyruvate -> AMP + 2 H+ + Phosphoenolpyruvate + phosphate  (cytosol)
   Genes: WP_005383530.1 or VAHSUH02_RS06235

7. fructose-1-phosphate kinase, EC 2.7.1.56
   ATP + D-Fructose 1-phosphate -> ADP + D-Fructose 1,6-bisphosphate + H+  (cytosol)
   Genes: (VAHSUH02_RS01565 or WP_005384022.1) and unknown gene

8. Fructose-Bisphosphate Aldolase, EC 4.1.2.13
   D-Fructose 1,6-bisphosphate <-> Dihydroxyacetone phosphate + Glyceraldehyde 3-phosphate  (cytosol)
   Genes: VAHSUH02_RS06715

9. Triose-Phosphate Isomerase, EC 5.3.1.1
   Dihydroxyacetone phosphate <-> Glyceraldehyde 3-phosphate  (cytosol)
   Genes: VAHSUH02_RS06385

10. Glyceraldehyde-3-Phosphate Dehydrogenase, EC 1.2.1.12, 1.2.1.59
   Glyceraldehyde 3-phosphate + NAD+ + phosphate <-> 3-Phospho-D-glyceroyl phosphate + H+ + NADH  (cytosol)
   Genes: VAHSUH02_RS06395

11. Phosphoglycerate Kinase, EC 2.7.2.3
   3-Phospho-D-glycerate + ATP <-> 3-Phospho-D-glyceroyl phosphate + ADP  (cytosol)
   Genes: VAHSUH02_RS06390 or WP_005379171.1

12. Fructose-Bisphosphatase, EC 3.1.3.11
   D-Fructose 1,6-bisphosphate + H2O -> D-Fructose 6-phosphate + phosphate  (cytosol)
   Genes: VAHSUH02_RS09390 or (WP_005384476.1 or VAHSUH02_RS03300)

13. beta-D-Glucose 6-phosphate ketol-isomerase, EC 5.3.1.9
   beta-D-glucose 6-phosphate <-> D-Fructose 6-phosphate  (cytosol)
   Genes: WP_005384260.1 or VAHSUH02_RS04200

14. Phosphofructokinase, EC 2.7.1.11
   ATP + D-Fructose 6-phosphate -> ADP + D-Fructose 1,6-bisphosphate + H+  (cytosol)
   Genes: WP_071605763.1 or VAHSUH02_RS06305

15. Glucose-6-Phosphate Isomerase, EC 5.3.1.9
   D-Glucose 6-phosphate <-> D-Fructose 6-phosphate  (cytosol)
   Genes: VAHSUH02_RS04200 or WP_005384260.1

16. pyruvate dehydrogenase (dihydrolipoamide dehydrogenase), EC 1.8.1.4
   dihydrolipoamide + NAD+ -> H+ + lipoamide + NADH  (cytosol)
   Genes: VAHSUH02_RS00935 or VAHSUH02_RS09105

17. 3-Phospho-D-erythronate hydro-lyase
   3-Phospho-D-erythronate <-> H2O + Phosphoenol-4-deoxy-3-tetrulosonate  (cytosol)
   Genes: VAHSUH02_RS00675 or WP_038148441.1

18. Phosphoenolpyruvate Carboxykinase (GTP), EC 4.1.1.32
   GTP + Oxaloacetate -> CO2 + GDP + Phosphoenolpyruvate  (cytosol)
   Genes: VAHSUH02_RS05145

19. Phosphofructokinase, EC 2.7.1.11
   ATP + D-Tagatose 6-phosphate -> ADP + H+ + D-Tagatose 1,6-biphosphate  (cytosol)
   Genes: (unknown gene and (WP_005384022.1 or VAHSUH02_RS01565)) or (WP_071605763.1 or VAHSUH02_RS06305) or WP_005383973.1

20. Phosphoglycerate Mutase, EC 5.4.2.1, 5.4.2.11, 5.4.2.12
   D-Glycerate 2-phosphate <-> 3-Phospho-D-glycerate  (cytosol)
   Genes: VAHSUH02_RS05475 or (WP_005383574.1 or VAHSUH02_RS06380)

21. Phosphoglucomutase, EC 5.4.2.2, 5.4.2.5, 5.4.2.8
   D-Glucose 1-phosphate <-> D-Glucose 6-phosphate  (cytosol)
   Genes: VAHSUH02_RS01715

22. alpha-D-Glucose 6-phosphate ketol-isomerase, EC 5.3.1.9
   D-Glucose 6-phosphate <-> beta-D-glucose 6-phosphate  (cytosol)
   Genes: WP_005384260.1 or VAHSUH02_RS04200

Genes: VAHSUH02_RS01185, VAHSUH02_RS06375, WP_038148441.1, VAHSUH02_RS00675, VAHSUH02_RS06715, VAHSUH02_RS09390, WP_005384476.1, VAHSUH02_RS03300, VAHSUH02_RS01565, WP_005384022.1, WP_005384260.1, VAHSUH02_RS04200, VAHSUH02_RS06395, WP_038148760.1, VAHSUH02_RS09480, VAHSUH02_RS00935, VAHSUH02_RS09105, VAHSUH02_RS05145, WP_071605763.1, VAHSUH02_RS06305, WP_005383973.1, VAHSUH02_RS06390, WP_005379171.1, VAHSUH02_RS05475, WP_005383574.1, VAHSUH02_RS06380, VAHSUH02_RS01715, WP_005383530.1, VAHSUH02_RS06235, VAHSUH02_RS03850, WP_038148460.1, VAHSUH02_RS06385